One subsystem of filtered-Reactions.tbl (DriesClose/Validation-PaRMMoSaHN), a genome-scale metabolic model of an organism or community that the file does not name: 9 reactions and 8 genes.

1. pyruvate:pyruvate acetaldehydetransferase (decarboxylating), EC 2.2.1.6, 4.1.3.18
   H+ + 2 Pyruvate => CO2 + ALCTT  (cytosol)
   Genes: KDHFCO_06685 and (KDHFCO_06690 or KDHFCO_06850 or KDHFCO_12040)

2. 2-Acetolactate carboxy-lyase, EC 4.1.1.5
   H+ + ALCTT => CO2 + ACTN  (cytosol)
   Genes: KDHFCO_06670 or KDHFCO_07630

3. 2-Acetolactate pyruvate-lyase (carboxylating), EC 2.2.1.6, 4.1.3.18
   ALCTT + TPP <=> Pyruvate + 2-Hydroxyethyl-ThPP  (cytosol)
   Genes: KDHFCO_06685 and (KDHFCO_06690 or KDHFCO_06850 or KDHFCO_12040)

4. pyruvate:thiamin diphosphate acetaldehydetransferase (decarboxylating), EC 2.2.1.6, 4.1.3.18
   H+ + Pyruvate + TPP => CO2 + 2-Hydroxyethyl-ThPP  (cytosol)
   Genes: KDHFCO_00395 and (KDHFCO_00400 or KDHFCO_06685) and (KDHFCO_06690 or KDHFCO_06850 or KDHFCO_12040)

5. (S)-2-Aceto-2-hydroxybutanoate pyruvate-lyase (carboxylating), EC 2.2.1.6, 4.1.3.18
   2-Hydroxyethyl-ThPP + 2-Oxobutyrate <=> TPP + 2-Aceto-2-hydroxybutanoate  (cytosol)
   Genes: KDHFCO_06685 and (KDHFCO_06690 or KDHFCO_06850 or KDHFCO_12040)

6. (S)-2-Acetolactate pyruvate-lyase (carboxylating), EC 2.2.1.6, 4.1.3.18
   TPP + (2S)-2-hydroxy-2-methyl-3-oxobutanoate <=> Pyruvate + 2-Hydroxyethyl-ThPP  (cytosol)
   Genes: KDHFCO_06685 and (KDHFCO_06690 or KDHFCO_06850 or KDHFCO_12040)

7. pyruvate:2-oxobutanoate acetaldehydetransferase (decarboxylating), EC 2.2.1.6, 4.1.3.18
   H+ + Pyruvate + 2-Oxobutyrate => CO2 + 2-Aceto-2-hydroxybutanoate  (cytosol)
   Genes: KDHFCO_06685 and (KDHFCO_06690 or KDHFCO_06850 or KDHFCO_12040)

8. pyruvate:pyruvate acetaldehydetransferase (decarboxylating), EC 2.2.1.6, 4.1.3.18
   H+ + 2 Pyruvate => CO2 + (2S)-2-hydroxy-2-methyl-3-oxobutanoate  (cytosol)
   Genes: KDHFCO_06685 and (KDHFCO_06690 or KDHFCO_06850 or KDHFCO_12040)

9. (S)-2-Hydroxy-2-methyl-3-oxobutanoate carboxy-lyase, EC 4.1.1.5
   H+ + (2S)-2-hydroxy-2-methyl-3-oxobutanoate => CO2 + (-)-acetoin  (cytosol)
   Genes: KDHFCO_06670 or KDHFCO_07630

Subsystem: pyruvate fermentation to (R)-acetoin II